AGORA2 Klebsiella pneumoniae pneumoniae MGH78578: Ascorbate and aldarate metabolism
Organism: Klebsiella pneumoniae pneumoniae MGH78578
7 reactions and 7 genes.
Reactions are grouped by the subsystem they have in other AGORA2 strains.

1. L-ascorbate 6-phosphate lactonase, EC 3.1.1.-
   L-ascorbate-6-phosphate + H2O → 3-keto-L-gulonate-6-phosphate + H+  (cytoplasm)
   Genes: 272620.3.peg.4599

2. 2,5-diketo-D-gluconate reductase, EC 1.1.1.346
   2,5-diketo-D-gluconate + H+ + NADPH → 2-Dehydro-L-gulonate + NADP+  (cytoplasm)
   Genes: 272620.3.peg.219 and 272620.3.peg.3436

3. galactarate dehydratase, EC 4.2.1.42
   D-Galactarate → 5-Dehydro-4-deoxy-D-glucarate + H2O  (cytoplasm)
   Genes: 272620.3.peg.3584

4. 5-dehydro-4-deoxyglucarate aldolase, EC 4.1.2.20
   5-Dehydro-4-deoxy-D-glucarate → 2-Hydroxy-3-oxopropanoate + Pyruvate  (cytoplasm)
   Genes: 272620.3.peg.3582

5. 2-dehydro-3-deoxyglucarate aldolase (EC 4.1.2.20)
   2-Hydroxy-3-oxopropanoate + Pyruvate ⇌ 2-Dehydro-3-deoxy-D-glucarate  (cytoplasm)
   Genes: 272620.3.peg.3582

6. glucarate dehydratase, EC 4.2.1.40
   D-glucarate(2-) → 5-Dehydro-4-deoxy-D-glucarate + H2O  (cytoplasm)
   Genes: 272620.3.peg.3128 and 272620.3.peg.3129

7. D-glucarate hydro-lyase, EC 4.2.1.40
   D-glucarate(2-) → 2-Dehydro-3-deoxy-D-glucarate + H2O  (cytoplasm)
   Genes: 272620.3.peg.3128 and 272620.3.peg.3129

Genes: 272620.3.peg.3582, 272620.3.peg.4599, 272620.3.peg.219, 272620.3.peg.3436, 272620.3.peg.3584, 272620.3.peg.3128, 272620.3.peg.3129